Nucleotide Metabolism in an organism or community that the file does not name
Subsystem of bin_19 (hariszaf/microbetag), a genome-scale metabolic model of an organism or community that the file does not name. It holds 21 reactions and 5 genes.
The model file names no subsystems; reactions are grouped by the subsystem or pathway that their identifiers have in BiGG, VMH, KEGG or MetaCyc, so a group may be only a fragment of its pathway.

- AMP + Inorganic triphosphate <=> ADP + Diphosphate in the cytosol. Adenylate kinase (Inorganic triphosphate) (EC 2.7.4.3), encoded by bin_19_peg_1187 or bin_19_peg_3769. MetaNetX MNXR95451.
- Cytidine + DTTP <=> CMP + DTDP + H+ in the cytosol. DTTP cytidine 5'-phosphotransferase, encoded by bin_19_peg_2096.
- ATP + Ammonium + UTP => ADP + CTP + 2 H+ + Phosphate in the cytosol. CTP synthase  NH3 (EC 6.3.4.2), encoded by bin_19_peg_3417. Rhea 16597, 16598; KEGG R00571; MetaNetX MNXR96944.
- ATP + Cytidine => ADP + CMP + H+ in the cytosol. Cytidine kinase (ATP), encoded by bin_19_peg_2096.
- Cytidine + GTP => CMP + GDP + H+ in the cytosol. Cytidine kinase (GTP), encoded by bin_19_peg_2096.
- Cytidine + DGTP <=> CMP + DGDP + H+ in the cytosol. Cytidylate kinase (dCMP,dGTP), encoded by bin_19_peg_2096.
- Cytidine + DATP => CMP + DADP + H+ in the cytosol. DATP cytidine 5'-phosphotransferase, encoded by bin_19_peg_2096.
- DATP + Uridine => DADP + UMP + H+ in the cytosol. DATP uridine 5'-phosphotransferase, encoded by bin_19_peg_2096.
- Cytidine + DCTP => CMP + DCDP + H+ in the cytosol. DCTP cytidine 5'-phosphotransferase, encoded by bin_19_peg_2096.
- DGTP + Uridine => DGDP + UMP + H+ in the cytosol. DGTP uridine 5'-phosphotransferase, encoded by bin_19_peg_2096.
- ATP + Deoxyribose => 2-Deoxy-D-ribose 5-phosphate + ADP + H+ in the cytosol. Deoxyribokinase, no gene assigned.
- DTTP + Uridine => DTDP + UMP + H+ in the cytosol. DTTP uridine 5'-phosphotransferase, encoded by bin_19_peg_2096.
- Cytidine + DUTP => CMP + DUDP + H+ in the cytosol. DUTP cytidine 5'-phosphotransferase, encoded by bin_19_peg_2096.
- DUTP + Uridine => DUDP + UMP + H+ in the cytosol. DUTP uridine 5'-phosphotransferase, encoded by bin_19_peg_2096.
- 5-Methylcytosine + H2O + H+ => Ammonium + Thymine in the cytosol. 5-Methylcytosine aminohydrolase (EC 3.5.4.1), encoded by bin_19_peg_2961. Rhea 30759, 30760; KEGG R01411; MetaNetX MNXR101425.
- Cytidine + UTP => CMP + UDP + H+ in the cytosol. UTP cytidine 5'-phosphotransferase, encoded by bin_19_peg_2096.
- DCTP + Uridine => DCDP + UMP + H+ in the cytosol. DCTP uridine 5'-phosphotransferase, encoded by bin_19_peg_2096.
- Uridine + UTP => UDP + UMP + H+ in the cytosol. UTP uridine 5'-phosphotransferase, encoded by bin_19_peg_2096.
- ATP + Uridine => ADP + UMP + H+ in the cytosol. Uridine kinase (ATP:Uridine), encoded by bin_19_peg_2096.
- GTP + Uridine => GDP + UMP + H+ in the cytosol. Uridine kinase (GTP:Uridine), encoded by bin_19_peg_2096.
- ITP + Uridine => IDP + UMP + H+ in the cytosol. Uridine kinase (ITP:Uridine), encoded by bin_19_peg_2096.

Genes: bin_19_peg_1187, bin_19_peg_3769, bin_19_peg_2096, bin_19_peg_3417, bin_19_peg_2961